allWorkspace (diCenzo-Lab/011_2023_Soybean_FBA): bja00710
Organism: an organism or community that the file does not name
4 reactions and 4 genes.
The model file names no subsystems; reactions are grouped by the subsystem or pathway that their identifiers have in BiGG, VMH, KEGG or MetaCyc, so a group may be only a fragment of its pathway.

reaction | equation | compartment | EC | gene rule | PMID
Bacteroid_PGK | Bacteroid_3pg + Bacteroid_atp <=> Bacteroid_13dpg + Bacteroid_adp | cytosol | - | Bacteroid_bll1522 | -
Bacteroid_FBA | Bacteroid_fdp + Bacteroid_h <=> Bacteroid_dhap + Bacteroid_g3p | cytosol | - | Bacteroid_bll1521 | -
Bacteroid_TKT1 | Bacteroid_g3p + Bacteroid_s7p <=> Bacteroid_h + Bacteroid_r5p + Bacteroid xu5p D | cytosol | - | Bacteroid_blr2169 | -
Bacteroid_RPI | Bacteroid_r5p <=> Bacteroid ru5p D | cytosol | - | Bacteroid_blr3755 | -

Genes: Bacteroid_bll1521, Bacteroid_bll1522, Bacteroid_blr3755, Bacteroid_blr2169